One subsystem of SRR9205563.asm1 (Gibbons-Lab/2021_microbiome_course_data), a genome-scale metabolic model of an organism or community that the file does not name: 7 reactions and 7 genes.
The model file names no subsystems; reactions are grouped by the subsystem or pathway that their identifiers have in BiGG, VMH, KEGG or MetaCyc, so a group may be only a fragment of its pathway.

reaction | equation | compartment | EC | gene rule | PMID
Adenylate kinase (d form) | DAMP + DATP <=> 2 DADP | cytosol | - | k141_57_74 | -
3'-Phospho-5'-adenylyl sulfate 3'-phosphohydrolase | H2O + 3'-Phosphoadenylyl sulfate => Adenosine 5'-phosphosulfate + Phosphate | cytosol | 3.1.3.7 | k141_66_13 | -
Adenylate kinase | CMP + CTP <=> 2 CDP | cytosol | - | k141_57_74 | -
Adenylate kinase | CTP + DCMP <=> CDP + DCDP | cytosol | - | k141_57_74 | -
Nucleoside-diphosphatase (dUDP) | DUDP + H2O => DUMP + H+ + Phosphate | cytosol | 3.6.1.23 | k141_79_10 | -
Nucleoside-diphosphate kinase (ATP dIDP) | ATP + DIDP; 2'-deoxyinosine-5'-diphosphate(3-) <=> ADP + DITP(4-) | cytosol | 2.7.4.6 | k141_57_74 or k141_71_31 | -
Sulfate adenylyltransferase | ATP + H+ + Sulfate => Adenosine 5'-phosphosulfate + Diphosphate | cytosol | 2.7.7.4 | k141_66_15 or (k141_66_16 and k141_66_17) | -

Genes: k141_57_74, k141_66_13, k141_79_10, k141_71_31, k141_66_15, k141_66_16, k141_66_17

Subsystem: Nucleotides